lb-wt_exponential_phaseContext_Model (extrevaro/e-merlin): Pentose phosphate pathway
Organism: Pseudomonas putida KT2440
12 reactions and 13 genes.
The model file names no subsystems; reactions are grouped by the subsystem or pathway that their identifiers have in BiGG, VMH, KEGG or MetaCyc, so a group may be only a fragment of its pathway.

1. Glucose 6-phosphate dehydrogenase (G6PDH2r), EC 1.1.1.363, 1.1.1.49
   D-Glucose 6-phosphate + NADP+ → 6-phospho-D-glucono-1,5-lactone + H+ + NADPH  (cytosol)
   Genes: PP_1022 or PP_4042 or PP_5351

2. 6-phosphogluconolactonase (PGL), EC 3.1.1.31
   6-phospho-D-glucono-1,5-lactone + H2O → 6-Phospho-D-gluconate + H+  (cytosol)
   Genes: PP_1023

3. 6-phosphogluconate dehydratase (EDD), EC 4.2.1.12
   6-Phospho-D-gluconate → 2-Dehydro-3-deoxy-D-gluconate 6-phosphate + H2O  (cytosol)
   Genes: PP_1010

4. 2-dehydro-3-deoxy-phosphogluconate aldolase (EDA), EC 4.1.2.14, 4.1.2.55
   2-Dehydro-3-deoxy-D-gluconate 6-phosphate → Glyceraldehyde 3-phosphate + Pyruvate  (cytosol)
   Genes: PP_1024

5. Transaldolase (TALA), EC 2.2.1.2
   Glyceraldehyde 3-phosphate + Sedoheptulose 7-phosphate ⇌ D-Erythrose 4-phosphate + D-Fructose 6-phosphate  (cytosol)
   Genes: PP_2168

6. Transketolase (TKT2), EC 2.2.1.1
   D-Erythrose 4-phosphate + D-Xylulose 5-phosphate ⇌ Glyceraldehyde 3-phosphate + D-Fructose 6-phosphate  (cytosol)
   Genes: PP_4965

7. Transketolase (TKT1), EC 2.2.1.1
   Alpha-D-Ribose 5-phosphate + D-Xylulose 5-phosphate ⇌ Glyceraldehyde 3-phosphate + Sedoheptulose 7-phosphate  (cytosol)
   Genes: PP_4965

8. Phosphogluconate dehydrogenase (GND), EC 1.1.1.351, 1.1.1.44
   6-Phospho-D-gluconate + NADP+ → CO2 + NADPH + D-Ribulose 5-phosphate  (cytosol)
   Genes: PP_4043

9. Ribulose 5-phosphate 3-epimerase (RPE), EC 5.1.3.1
   D-Ribulose 5-phosphate ⇌ D-Xylulose 5-phosphate  (cytosol)
   Genes: PP_0415

10. Ribose-5-phosphate isomerase (RPI), EC 5.3.1.6
   Alpha-D-Ribose 5-phosphate ⇌ D-Ribulose 5-phosphate  (cytosol)
   Genes: PP_5150

11. Glucose 6 phosphate isomerase (G6PI), EC 5.1.3.15, 5.3.1.9
   D-Glucose 6-phosphate ⇌ Beta D glucose 6 phosphate C6H11O9P  (cytosol)
   Genes: PP_1808 or PP_4701

12. Beta-D-Glucose-6-phosphate NADP+ 1-oxoreductase (G6PBDH), EC 1.1.1.363, 1.1.1.49
   Beta D glucose 6 phosphate C6H11O9P + NADP+ → 6-phospho-D-glucono-1,5-lactone + H+ + NADPH  (cytosol)
   Genes: PP_1022 or PP_4042 or PP_5351